Reactions with no subsystem in Pseudomonas aeruginosa (part 3 of 3)
Subsystem of Pseudomonas_aeruginosa_W16407_SEED_model (liaochen1988/Source_code_for_Pseudomonas_Metabolomics_Paper), a genome-scale metabolic model of Pseudomonas aeruginosa. It holds 425 reactions and 326 genes.

275. 4-methyl-trans-hex-2-enoyl-ACP:NAD+ oxidoreductase (A-specific), EC 1.3.1.0
   NADH + H+ + 4-methyl-trans-hex-2-enoyl-ACP -> NAD + 4-methyl-hexanoyl-ACP  (cytosol_0)
   Genes: fig|287.6633.peg.2566 or fig|287.6633.peg.3766

276. citrate hydroxymutase, EC 4.2.1.3
   Citrate <-> Isocitrate  (cytosol_0)
   Genes: unknown gene and (fig|287.6633.peg.3790 or fig|287.6633.peg.4032) and fig|287.6633.peg.3790 and unknown gene and fig|287.6633.peg.4032

277. (S,S)-Butane-2,3-diol:NAD+ oxidoreductase
   NAD + (S,S)-2,3-Butanediol <-> NADH + H+ + (S)-Acetoin  (cytosol_0)
   Genes: fig|287.6633.peg.842

278. carbamate hydro-lyase, EC 4.2.1.104
   H2O + Cyanate -> Carbamate  (cytosol_0)
   Genes: fig|287.6633.peg.3500 or fig|287.6633.peg.3259

279. DNA replication
   -> DNA replication  (cytosol_0)
   Genes: fig|287.6633.peg.1 and unknown gene and fig|287.6633.peg.5880 and fig|287.6633.peg.1075 and fig|287.6633.peg.1988 and (fig|287.6633.peg.6382 or fig|287.6633.peg.3264) and fig|287.6633.peg.2 and unknown gene and fig|287.6633.peg.2239 and unknown genes and fig|287.6633.peg.1447 and (fig|287.6633.peg.5254 or fig|287.6633.peg.2185) and unknown genes and fig|287.6633.peg.4 and fig|287.6633.peg.4063 and fig|287.6633.peg.1989 and fig|287.6633.peg.4068 and unknown gene and fig|287.6633.peg.758 and fig|287.6633.peg.2021 and unknown gene

280. ATP:guanidinoethyyl-methyl-phosphate phosphotransferase, EC 2.7.3.7
   ATP + Guanidinoethyl methyl phosphate <-> ADP + H+ + N'-Phosphoguanidinoethyl methyl phosphate  (cytosol_0)
   Genes: fig|287.6633.peg.6090

281. Sulfate adenyltransferase
   H2O + ATP + GTP + Sulfate <-> Phosphate + PPi + GDP + H+ + APS  (cytosol_0)
   Genes: fig|287.6633.peg.5122 and fig|287.6633.peg.5123

282. AMP sulfite thioredoxin disulfide oxidoreductaseadenosine 5 phosphosulfate forming, EC 1.8.4.10
   APS + trdrd -> AMP + H+ + Sulfite + trdox  (cytosol_0)
   Genes: (fig|287.6633.peg.3825 or fig|287.6633.peg.3826) and unknown gene

283. O-Succinylbenzoyl-CoA 1,4-dihydroxy-2-naphthoate-lyase, EC 4.1.3.36
   Succinylbenzoyl-CoA -> CoA + 1-4-Dihydroxy-2-naphthoate  (cytosol_0)
   Genes: fig|287.6633.peg.3545

284. N-Acyl-D-glucosamine 6-phosphate 2-epimerase, EC 5.1.3.9
   N-Acyl-D-mannosamine 6-phosphate <-> N-Acyl-D-glucosamine 6-phosphate  (cytosol_0)
   Genes: fig|287.6633.peg.4415

285. Deoxylimonate A-ring-lactonohydrolase, EC 3.1.1.46
   H2O + Deoxylimonate <-> H+ + Deoxylimononic acid D-ring-lactone  (cytosol_0)
   Genes: fig|287.6633.peg.1875 or fig|287.6633.peg.328

286. Methylenediurea aminohydrolase, EC 3.5.3.21
   H2O + Methylenediurea <-> NH3 + N-(Carboxyaminomethyl)urea  (cytosol_0)
   Genes: fig|287.6633.peg.4081

287. N-(Carboxyaminomethyl)urea aminohydrolase, EC 3.5.3.21
   2 H+ + N-(Carboxyaminomethyl)urea <-> CO2 + N-(Aminomethyl)urea  (cytosol_0)
   Genes: fig|287.6633.peg.4081

288. succinate dehyrdogenase
   FADH2 + Ubiquinone-8 -> FAD + H+ + Ubiquinol-8  (cytosol_0)
   Genes: (fig|287.6633.peg.4005 and fig|287.6633.peg.4006) or fig|287.6633.peg.4008 or fig|287.6633.peg.4007

289. rxn03463, EC 2.4.99.8
   CMP-N-acetylneuraminate + GT1a <-> CMP + H+ + GQ1  (cytosol_0)
   Genes: fig|287.6633.peg.1021

290. ATP:nucleoside-phosphate phosphotransferase, EC 2.7.4.4
   ATP + Nucleoside phosphate <-> ADP + NDP  (cytosol_0)
   Genes: fig|287.6633.peg.6215

291. L-Serine hydro-lyase (adding homocysteine), EC 4.2.1.22
   L-Serine + Homocysteine <-> H2O + Cystathionine  (cytosol_0)
   Genes: fig|287.6633.peg.423 or fig|287.6633.peg.423

292. Formate:dihydrofolate ligase (ADP-forming), EC 6.3.4.17
   ATP + Formate + Dihydrofolate <-> ADP + Phosphate + 10-Formyldihydrofolate  (cytosol_0)
   Genes: fig|287.6633.peg.4646

293. O3 acetyl L serine thiosulfate 2 amino 2 carboxyethyltransferase reducing L cysteine forming, EC 2.5.1.47, 2.5.1.49
   H2S2O3 + O-Acetyl-L-serine + trdrd -> Acetate + H+ + Sulfite + L-Cysteine + trdox  (cytosol_0)
   Genes: fig|287.6633.peg.2678 or fig|287.6633.peg.3446

294. NADH:4-nitroquinoline-N-oxide oxidoreductase, EC 1.7.1.9
   2 NADH + 2 H+ + 4-Nitroquinoline 1-oxide <-> H2O + 2 NAD + 4-Hydroxyaminoquinoline N-oxide  (cytosol_0)
   Genes: fig|287.6633.peg.1778

295. NADPH:4-nitroquinoline-N-oxide oxidoreductase, EC 1.7.1.9
   2 NADPH + 2 H+ + 4-Nitroquinoline 1-oxide <-> H2O + 2 NADP + 4-Hydroxyaminoquinoline N-oxide  (cytosol_0)
   Genes: fig|287.6633.peg.1778

296. 1-(4-Hydroxyphenyl)-2-(methylamino)ethanol hydro-lyase, EC 4.2.1.88
   1-(4-Hydroxyphenyl)-2-(methylamino)ethanol <-> Methanamine + 4-Hydroxyphenylacetaldehyde  (cytosol_0)
   Genes: fig|287.6633.peg.1686

297. N-Methylhexanamide amidohydrolase, EC 3.5.1.39
   H2O + N-Methylhexanamide <-> Methanamine + Hexanoate  (cytosol_0)
   Genes: fig|287.6633.peg.3401 or fig|287.6633.peg.1532

298. rxn03185, EC 2.4.99.8
   CMP-N-acetylneuraminate + GD1a <-> CMP + H+ + GT1b  (cytosol_0)
   Genes: fig|287.6633.peg.1021

299. rxn02687, EC 1.1.1.379, 1.2.1.-
   NAD + (R)-Mandelate <-> NADH + H+ + Benzoylformate  (cytosol_0)
   Genes: fig|287.6633.peg.2073

300. reduced riboflavin NAD oxidoreductase, EC 1.5.1.30, 1.5.1.41
   NADH + 2 H+ + Riboflavin <-> NAD + Reduced riboflavin  (cytosol_0)
   Genes: fig|287.6633.peg.3780

301. NAD kinase (dTTP), EC 2.7.1.23
   NAD + TTP <-> NADP + H+ + dTDP  (cytosol_0)
   Genes: fig|287.6633.peg.2102

302. methionyl aminopeptidase
   H2O + gly-pro-L -> Glycine + L-Proline  (cytosol_0)
   Genes: (fig|287.6633.peg.2545 or fig|287.6633.peg.1429 or fig|287.6633.peg.1848) or fig|287.6633.peg.1247 or fig|287.6633.peg.2107

303. FACOAL150(anteiso), EC 6.2.1.3
   ATP + CoA + fa4 -> PPi + AMP + fa4coa  (cytosol_0)
   Genes: fig|287.6633.peg.1877 or fig|287.6633.peg.3972 or fig|287.6633.peg.1878 or fig|287.6633.peg.1216

304. lactate oxidation, EC 1.1.2.3
   L-Lactate + Ubiquinone-8 -> Pyruvate + Ubiquinol-8  (cytosol_0)
   Genes: fig|287.6633.peg.3030 or fig|287.6633.peg.5584

305. Biuret amidohydrolase, EC 3.5.1.84
   H2O + H+ + Biuret <-> CO2 + NH3 + Urea  (cytosol_0)
   Genes: fig|287.6633.peg.4488 or fig|287.6633.peg.19

306. uracil 5 carboxylate carboxy lyase uracil forming, EC 4.1.1.66
   H+ + Uracil 5-carboxylate <-> CO2 + Uracil  (cytosol_0)
   Genes: fig|287.6633.peg.5721

307. D ribose aldose ketose isomerase, EC 5.3.1.20
   D-Ribose <-> D-Ribulose  (cytosol_0)
   Genes: fig|287.6633.peg.2077

308. 14-methyl-trans-pentadec-2-enoyl-ACP:NAD+ oxidoreductase (A-specific), EC 1.3.1.0
   NADH + H+ + 14-methyl-trans-pentadec-2-enoyl-ACP -> NAD + 14-methyl-pentadecanoyl-ACP  (cytosol_0)
   Genes: fig|287.6633.peg.3766 or fig|287.6633.peg.2566

309. Undecaprenyl-diphospho-N-acetylmuramoyl-(N-acetylglucosamine)-, EC 6.3.1.2
   ATP + NH3 + Undecaprenyl-diphospho-N-acetylmuramoyl-(N-acetylglucosamine)-L-alanyl-D-glutamyl-L-lysyl-D-alanyl-D-alanine -> ADP + Phosphate + H+ + Undecaprenyl-diphospho-N-acetylmuramoyl-(N-acetylglucosamine)-L-alanyl-D-glutaminyl-L-lysyl-D-alanyl-D-alanine  (cytosol_0)
   Genes: fig|287.6633.peg.5949

310. 10-methyl-trans-undec-2-enoyl-ACP:NAD+ oxidoreductase (A-specific), EC 1.3.1.0
   NADH + H+ + 10-methyl-trans-undec-2-enoyl-ACP -> NAD + 10-methyl-undecanoyl-ACP  (cytosol_0)
   Genes: fig|287.6633.peg.3766 or fig|287.6633.peg.2566

311. 6-methyl-trans-hept-2-enoyl-ACP:NAD+ oxidoreductase (A-specific), EC 1.3.1.0
   NADH + H+ + 6-methyl-trans-hept-2-enoyl-ACP -> NAD + 6-methyl-heptanoyl-ACP  (cytosol_0)
   Genes: fig|287.6633.peg.3766 or fig|287.6633.peg.2566

312. guanylate kinase (GMP:dATP)
   H+ + dATP + GMP <-> GDP + dADP  (cytosol_0)
   Genes: fig|287.6633.peg.6215

313. rxn03282, EC 1.1.1.1
   NAD + 5beta-Cholestane-3alpha,7alpha,26-triol <-> NADH + H+ + 3alpha,7alpha-Dihydroxy-5beta-cholestan-26-al  (cytosol_0)
   Genes: fig|287.6633.peg.3426 or fig|287.6633.peg.6364 or fig|287.6633.peg.4462 or fig|287.6633.peg.3565 or fig|287.6633.peg.3143 or fig|287.6633.peg.6032

314. acyl-CoA dehydrogenase (octanoyl-CoA)
   NADH + H+ + (2E)-Octenoyl-CoA -> NAD + Octanoyl-CoA  (cytosol_0)
   Genes: fig|287.6633.peg.3085 or fig|287.6633.peg.2842

315. RNA transcription
   -> RNA transcription  (cytosol_0)
   Genes: fig|287.6633.peg.721 and unknown gene and fig|287.6633.peg.720 and unknown gene and fig|287.6633.peg.6513 and fig|287.6633.peg.752 and fig|287.6633.peg.1707 and fig|287.6633.peg.617 and fig|287.6633.peg.4863 and unknown gene and fig|287.6633.peg.5558 and unknown genes

316. rxn02260, EC 3.1.2.4, 6.2.1.-
   ADP + Phosphate + 3-Hydroxypropanoyl-CoA <-> ATP + CoA + H+ + Hydracrylic acid  (cytosol_0)
   Genes: fig|287.6633.peg.4890

317. (5Z,8Z,11Z,14Z,17Z)-eicosapentaenoate delta8,11-delta7,9-isomerase, EC 5.3.3.13
   Eicosapentaenoic acid <-> (5Z,7E,9E,14Z,17Z)-Eicosapentaenoate  (cytosol_0)
   Genes: fig|287.6633.peg.777 or fig|287.6633.peg.3659

318. Ferrocytochrome-c:oxygen oxidoreductase, EC 1.7.2.1, 1.9.3.1
   O2 + 4 H+ + 4 Cytochrome c2+ <-> 2 H2O + 4 Cytochrome c3+  (cytosol_0)
   Genes: fig|287.6633.peg.116 or fig|287.6633.peg.117 or fig|287.6633.peg.119

319. aldehyde dehydrogenase (aminoacetaldehyde, NAD)
   H2O + NAD + Aminoacetaldehyde -> NADH + Glycine + 2 H+  (cytosol_0)
   Genes: fig|287.6633.peg.3572 or fig|287.6633.peg.1043 or fig|287.6633.peg.6189 or fig|287.6633.peg.1656 or fig|287.6633.peg.3419 or fig|287.6633.peg.233 or fig|287.6633.peg.805 or fig|287.6633.peg.387

320. aminopeptidase, EC 3.4.13.18
   H2O + Ala-Leu -> L-Alanine + L-Leucine  (cytosol_0)
   Genes: (fig|287.6633.peg.1429 or fig|287.6633.peg.2545 or fig|287.6633.peg.1848) or fig|287.6633.peg.1247 or fig|287.6633.peg.2107

321. Styrene-oxide isomerase, EC 5.3.99.7
   Styrene oxide <-> alpha-Tolualdehyde  (cytosol_0)
   Genes: fig|287.6633.peg.2299

322. 3',5'-Cyclic-nucleotide 5'-nucleotidohydrolase, EC 3.1.4.17
   H2O + 3',5'-Cyclic nucleotide <-> Nucleoside 5'-phosphate  (cytosol_0)
   Genes: fig|287.6633.peg.5793

323. Feruloyl-CoA:quinate O-(hydroxycinnamoyl)transferase, EC 2.3.1.99
   Quinate + Feruloyl-CoA <-> CoA + O-Feruloylquinate  (cytosol_0)
   Genes: fig|287.6633.peg.4705

324. Secondary_alcohol:NAD+ oxidoreductase, EC 1.1.1.1
   NAD + Secondary alcohol <-> NADH + H+ + Ketone  (cytosol_0)
   Genes: fig|287.6633.peg.6364 or fig|287.6633.peg.4462 or fig|287.6633.peg.3426 or fig|287.6633.peg.3143 or fig|287.6633.peg.6032 or fig|287.6633.peg.3565

325. acyl-CoA dehydrogenase (tetradecanoyl-CoA)
   NADH + H+ + (2E)-Tetradecenoyl-CoA -> NAD + Myristoyl-CoA  (cytosol_0)
   Genes: fig|287.6633.peg.2842 or fig|287.6633.peg.3085

326. FACOAL170(anteiso), EC 6.2.1.3
   ATP + CoA + fa12 -> PPi + AMP + fa12coa  (cytosol_0)
   Genes: fig|287.6633.peg.1216 or fig|287.6633.peg.1878 or fig|287.6633.peg.3972 or fig|287.6633.peg.1877

327. Protein biosynthesis
   -> Protein biosynthesis  (cytosol_0)
   Genes: fig|287.6633.peg.18 and fig|287.6633.peg.1077 and fig|287.6633.peg.739 and fig|287.6633.peg.733 and (fig|287.6633.peg.709 or fig|287.6633.peg.918) and fig|287.6633.peg.5166 and fig|287.6633.peg.744 and fig|287.6633.peg.2056 and fig|287.6633.peg.1430 and fig|287.6633.peg.1278 and unknown gene and fig|287.6633.peg.2553 and fig|287.6633.peg.734 and fig|287.6633.peg.736 and unknown gene and fig|287.6633.peg.5112 and fig|287.6633.peg.749 and fig|287.6633.peg.2555 and fig|287.6633.peg.738 and fig|287.6633.peg.732 and fig|287.6633.peg.5354 and fig|287.6633.peg.730 and fig|287.6633.peg.726 and fig|287.6633.peg.737 and fig|287.6633.peg.740 and fig|287.6633.peg.6514 and fig|287.6633.peg.1679 and fig|287.6633.peg.5349 and fig|287.6633.peg.741 and fig|287.6633.peg.717 and fig|287.6633.peg.729 and fig|287.6633.peg.5353 and fig|287.6633.peg.5881 and fig|287.6633.peg.735 and fig|287.6633.peg.620 and fig|287.6633.peg.4659 and fig|287.6633.peg.745 and fig|287.6633.peg.743 and (fig|287.6633.peg.1550 or fig|287.6633.peg.748) and fig|287.6633.peg.5165 and fig|287.6633.peg.750 and fig|287.6633.peg.1244 and fig|287.6633.peg.6194 and fig|287.6633.peg.5757 and fig|287.6633.peg.2557 and fig|287.6633.peg.2558 and fig|287.6633.peg.1340 and fig|287.6633.peg.1343 and fig|287.6633.peg.4722 and fig|287.6633.peg.753 and fig|287.6633.peg.9 and fig|287.6633.peg.742 and fig|287.6633.peg.1449 and fig|287.6633.peg.5346 and fig|287.6633.peg.5756 and fig|287.6633.peg.1386 and fig|287.6633.peg.746 and fig|287.6633.peg.723 and fig|287.6633.peg.5554 and fig|287.6633.peg.5119 and fig|287.6633.peg.2556 and fig|287.6633.peg.731 and fig|287.6633.peg.5754 and fig|287.6633.peg.6193 and fig|287.6633.peg.5113 and fig|287.6633.peg.3781 and fig|287.6633.peg.751 and fig|287.6633.peg.5167 and unknown gene and fig|287.6633.peg.2777 and fig|287.6633.peg.718 and (fig|287.6633.peg.1549 or fig|287.6633.peg.5879) and fig|287.6633.peg.2230 and fig|287.6633.peg.728 and fig|287.6633.peg.722 and fig|287.6633.peg.727 and fig|287.6633.peg.8

328. ATP:anthranilate N-adenylyltransferase, EC 2.7.7.55
   ATP + Anthranilate <-> PPi + H+ + N-Adenylylanthranilate  (cytosol_0)
   Genes: fig|287.6633.peg.1428

329. L valine carboxy lyase 2 methylpropanamine forming, EC 4.1.1.14
   H+ + L-Valine <-> CO2 + Isobutylamine  (cytosol_0)
   Genes: fig|287.6633.peg.4252

330. Lysophospholipase L2 (2-acylglycerophosphoglycerol, n-C14:1), EC 3.1.1.5
   H2O + 2-Acyl-sn-glycero-3-phosphoglycerol tetradec-7-enoyl -> H+ + Glycerophosphoglycerol + tetradecenoate  (cytosol_0)
   Genes: fig|287.6633.peg.328 or fig|287.6633.peg.1875

331. acyl-CoA dehydrogenase (hexadecanoyl-CoA)
   NADH + H+ + (2E)-Hexadecenoyl-CoA -> NAD + Palmitoyl-CoA  (cytosol_0)
   Genes: fig|287.6633.peg.2842 or fig|287.6633.peg.3085

332. Adenosine 3 5 bisphosphate 3 phosphohydrolase, EC 3.1.3.7
   H2O + Adenosine 3-5-bisphosphate -> Phosphate + AMP  (cytosol_0)
   Genes: fig|287.6633.peg.6018 or fig|287.6633.peg.6020

333. acyl-CoA dehydrogenase (decanoyl-CoA)
   NADH + H+ + (2E)-Decenoyl-CoA -> NAD + Decanoyl-CoA  (cytosol_0)
   Genes: fig|287.6633.peg.3085 or fig|287.6633.peg.2842

334. UDPglucosamine 4-epimerase, EC 5.1.3.16
   UDP-glucosamine <-> UDP-galactosamine  (cytosol_0)
   Genes: fig|287.6633.peg.995 or fig|287.6633.peg.2044

335. L-lysine:oxygen 6-oxidoreductase (deaminating), EC 1.4.3.20
   H2O + O2 + L-Lysine <-> NH3 + H2O2 + 2-Aminoadipate 6-semialdehyde  (cytosol_0)
   Genes: fig|287.6633.peg.4333

336. 2-Oxoaldehyde:NAD+ 2-oxidoreductase, EC 1.2.1.23
   H2O + NAD + 2-Oxoaldehyde <-> NADH + 2 H+ + 2-Oxo acid  (cytosol_0)
   Genes: fig|287.6633.peg.3318 or fig|287.6633.peg.4348

337. ATP:erythritol 4-phosphotransferase, EC 2.7.1.27
   ATP + Phycite <-> ADP + D-Erythritol 4-phosphate  (cytosol_0)
   Genes: fig|287.6633.peg.1571 or fig|287.6633.peg.2171 or fig|287.6633.peg.1574

338. rxn04132
   H2O + 5-Hydroxyisourate -> CO2 + H+ + (R)-Allantoin  (cytosol_0)
   Genes: unknown gene

339. ATP:viomycin O-phosphotransferase, EC 2.7.1.103
   ATP + Viomycin <-> ADP + H+ + O-Phosphoviomycin  (cytosol_0)
   Genes: fig|287.6633.peg.1547

340. Se-Adenosylselenohomocysteine hydrolase, EC 3.3.1.1
   H2O + Se-Adenosylselenohomocysteine <-> Adenosine + Selenohomocysteine  (cytosol_0)
   Genes: fig|287.6633.peg.2125 or fig|287.6633.peg.3909 or fig|287.6633.peg.1230

341. L-Serine hydro-lyase (adding homocysteine), EC 4.2.1.22
   L-Serine + Selenohomocysteine <-> H2O + Selenocystathionine  (cytosol_0)
   Genes: fig|287.6633.peg.423

342. D mannose 6 phosphate aldose ketose isomerase, EC 5.3.1.8
   D-mannose-6-phosphate <-> D-fructose-6-phosphate  (cytosol_0)
   Genes: fig|287.6633.peg.2911 or fig|287.6633.peg.6391 or fig|287.6633.peg.1606 or fig|287.6633.peg.1649 or fig|287.6633.peg.3191

343. ADP:D-fructose-6-phosphate 1-phosphotransferase, EC 2.7.1.146
   ADP + D-fructose-6-phosphate <-> AMP + 2 H+ + D-fructose-1,6-bisphosphate  (cytosol_0)
   Genes: fig|287.6633.peg.3610

344. ATP:D-fructose 6-phosphotransferase, EC 2.7.1.1, 2.7.1.4
   ATP + D-Fructose <-> ADP + H+ + D-fructose-6-phosphate  (cytosol_0)
   Genes: fig|287.6633.peg.3071

345. D glucose 6 phosphate aldose ketose isomerase, EC 5.3.1.9
   D-glucose-6-phosphate <-> D-fructose-6-phosphate  (cytosol_0)
   Genes: fig|287.6633.peg.5544

346. Lysophospholipase L2 (2-acylglycerophosphoethanolamine, n-C14:1), EC 3.1.1.5
   H2O + 2-Acyl-sn-glycero-3-phosphoethanolamine tetradec-7-enoyl -> H+ + Glycerophosphoethanolamine + tetradecenoate  (cytosol_0)
   Genes: fig|287.6633.peg.1875 or fig|287.6633.peg.328

347. NAD+:peptide-diphthamide N-(ADP-D-ribosyl)transferase, EC 2.4.2.36
   NAD + Diphthamide <-> H+ + Nicotinamide + EF-2 N-(ADP-D-ribosyl)diphthamide  (cytosol_0)
   Genes: fig|287.6633.peg.5207

348. DNA-6-O-methylguanine:protein-L-cysteine S-methyltransferase, EC 2.1.1.63
   Protein L-cysteine + DNA containing 6-O-methylguanine <-> Protein S-methyl-L-cysteine + DNA containing guanine  (cytosol_0)
   Genes: fig|287.6633.peg.2377

349. cyclic-imide amidohydrolase (decyclicizing), EC 3.5.2.16
   H2O + Maleimide <-> H+ + Maleamate  (cytosol_0)
   Genes: fig|287.6633.peg.468

350. ATP:protein-L-histidine N(pi)-phosphotransferase, EC 2.7.13.1
   ATP + Protein histidine <-> ADP + H+ + Protein N-pros-phosphohistidine  (cytosol_0)
   Genes: fig|287.6633.peg.4795 or fig|287.6633.peg.2565

351. FACOAL140(ISO), EC 6.2.1.3
   ATP + CoA + fa1 -> PPi + AMP + fa1coa  (cytosol_0)
   Genes: fig|287.6633.peg.1877 or fig|287.6633.peg.3972 or fig|287.6633.peg.1878 or fig|287.6633.peg.1216

352. Dimethylallyl-diphosphate:aspulvinone-E dimethylallyltransferase, EC 2.5.1.35
   2 DMAPP + Aspulvinone E <-> 2 PPi + 2 H+ + Aspulvinone H  (cytosol_0)
   Genes: fig|287.6633.peg.6293

353. rxn06750, EC 2.4.99.8
   CMP-N-acetylneuraminate + GM2 <-> CMP + H+ + GD2  (cytosol_0)
   Genes: fig|287.6633.peg.1021

354. malonate carboxy lyase biotin independentbiotin dependent, EC 4.1.1.88, 4.1.1.89
   H+ + Malonate -> CO2 + Acetate  (cytosol_0)
   Genes: fig|287.6633.peg.222 and unknown genes and fig|287.6633.peg.224 and unknown gene and fig|287.6633.peg.220 and fig|287.6633.peg.223

355. 3,4-dihydroxy-L-phenylalanine:oxygen oxidoreductase (deaminating), EC 1.13.12.15
   O2 + 2 L-Dopa <-> 2 NH3 + 2 3-(3,4-Dihydroxyphenyl)pyruvate  (cytosol_0)
   Genes: fig|287.6633.peg.791

356. 4-methyl-trans-pent-2-enoyl-ACP:NAD+ oxidoreductase (A-specific), EC 1.3.1.0
   NADH + H+ + 4-methyl-trans-pent-2-enoyl-ACP -> NAD + 4-methyl-pentanoyl-ACP  (cytosol_0)
   Genes: fig|287.6633.peg.3766 or fig|287.6633.peg.2566

357. 12-methyl-trans-tridec-2-enoyl-ACP:NAD+ oxidoreductase (A-specific), EC 1.3.1.0
   NADH + H+ + 12-methyl-trans-tridec-2-enoyl-ACP -> NAD + 12-methyl-tridecanoyl-ACP  (cytosol_0)
   Genes: fig|287.6633.peg.3766 or fig|287.6633.peg.2566

358. [Protein]-L-serine epimerase, EC 5.1.1.16
   Protein serine <-> [Protein]-D-serine  (cytosol_0)
   Genes: fig|287.6633.peg.5458

359. FACOAL170(ISO), EC 6.2.1.3
   ATP + CoA + fa11 -> PPi + AMP + fa11coa  (cytosol_0)
   Genes: fig|287.6633.peg.3972 or fig|287.6633.peg.1877 or fig|287.6633.peg.1878 or fig|287.6633.peg.1216

360. cyclic 2,3-diphosphoglycerate synthase, EC 4.6.1.-
   ATP + DPG <-> ADP + Phosphate + H+ + cDPG  (cytosol_0)
   Genes: fig|287.6633.peg.1460

361. CMP N acetylneuraminate alpha N acetylneuraminyl 2 3 beta D galactoside alpha 2 8 N acetylneuraminyltransferase, EC 2.4.99.8
   CMP-N-acetylneuraminate + alpha-N-Acetylneuraminyl-2,3-beta-D-galactosyl-R <-> CMP + H+ + alpha-N-Acetylneuraminyl-2,8-alpha-N-acetylneuraminyl-2,3-beta-D- galactosyl-R  (cytosol_0)
   Genes: fig|287.6633.peg.1021

362. Lysophospholipase L1 (2-acylglycerophosphoethanolamine, n-C18:0) (periplasm), EC 3.1.1.5
   H2O + H+ + L-2-Lysophosphatidylethanolamine -> Glycerophosphoethanolamine + ocdca  (cytosol_0)
   Genes: fig|287.6633.peg.328 or fig|287.6633.peg.1875

363. Acetyl-CoA:chloramphenicol O3-acetyltransferase, EC 2.3.1.28
   Acetyl-CoA + Chloramphenicol <-> CoA + Chloramphenicol 3-acetate  (cytosol_0)
   Genes: fig|287.6633.peg.412

364. S-Methyl-3-phospho-1-thio-D-glycerate phosphohydrolase, EC 3.1.3.14
   H2O + S-Methyl-3-phospho-1-thio-D-glycerate <-> Phosphate + H+ + S-Methyl-1-thio-D-glycerate  (cytosol_0)
   Genes: fig|287.6633.peg.74 or fig|287.6633.peg.651

365. Lysolecithin 2,3-acylmutase, EC 5.4.1.1
   3-Lysolecithin <-> 2-Lysolecithin  (cytosol_0)
   Genes: fig|287.6633.peg.5562

366. FACOAL150(ISO), EC 6.2.1.3
   ATP + CoA + fa3 -> PPi + AMP + fa3coa  (cytosol_0)
   Genes: fig|287.6633.peg.1216 or fig|287.6633.peg.1878 or fig|287.6633.peg.3972 or fig|287.6633.peg.1877

367. Dihydrolipoamide:NAD+ oxidoreductase, EC 1.8.1.4
   NAD + Dihydrolipoamide <-> NADH + H+ + Lipoamide  (cytosol_0)
   Genes: fig|287.6633.peg.3172 or fig|287.6633.peg.5647 or fig|287.6633.peg.4002

368. 2 oxoglutarate dihydrolipoyllysine residue succinyltransferase lipoyllysine 2 oxidoreductase decarboxylating acceptor succinylating, EC 1.2.4.2
   2-Oxoglutarate + H+ + Lipoamide <-> CO2 + S-Succinyldihydrolipoamide  (cytosol_0)
   Genes: fig|287.6633.peg.6174

369. UDPgalactose D galactosyl 1 4 beta D glucosyl R beta 1 3 galactosyltransferase, EC 2.4.1.179
   UDP-galactose + D-Galactosyl-1,4-beta-D-glucosyl-R <-> UDP + D-Galactosyl-1,3-beta-D-galactosyl-1,4-beta-D-glucosyl-R  (cytosol_0)
   Genes: fig|287.6633.peg.1444

370. Lysophospholipase L2 (2-acylglycerophosphotidate, n-C14:1), EC 3.1.1.5
   H2O + 2-tetradec-7-enoyl-sn-glycerol 3-phosphate -> 2 H+ + Glycerol-3-phosphate + tetradecenoate  (cytosol_0)
   Genes: fig|287.6633.peg.1875 or fig|287.6633.peg.328

371. 8-methyl-trans-non-2-enoyl-ACP:NAD+ oxidoreductase (A-specific), EC 1.3.1.0
   NADH + H+ + 8-methyl-trans-non-2-enoyl-ACP -> NAD + 8-methyl-nonanoyl-ACP  (cytosol_0)
   Genes: fig|287.6633.peg.3766 or fig|287.6633.peg.2566

372. Undecaprenyl-diphospho-N-acetylmuramoyl-(N-acetylglucosamine)-, EC 6.3.1.2
   ATP + NH3 + Undecaprenyl-diphospho-N-acetylmuramoyl--N-acetylglucosamine-L-ala-D-glu-meso-2-6-diaminopimeloyl-D-ala-D-ala -> ADP + Phosphate + H+ + Undecaprenyl-diphospho-N-acetylmuramoyl-(N-acetylglucosamine)-L-alanyl-D-glutaminyl-meso-2,6-diaminopimeloyl-D-alanyl-D-alanine  (cytosol_0)
   Genes: fig|287.6633.peg.5949

373. acyl-CoA dehydrogenase (dodecanoyl-CoA)
   NADH + H+ + (2E)-Dodecenoyl-CoA -> NAD + Lauroyl-CoA  (cytosol_0)
   Genes: fig|287.6633.peg.2842 or fig|287.6633.peg.3085

374. adenylate kinase (Inorganic triphosphate)
   AMP + Triphosphate <-> ADP + PPi  (cytosol_0)
   Genes: fig|287.6633.peg.1400

375. rxn04133
   H2O + 5-Hydroxyisourate -> CO2 + H+ + Allantoin  (cytosol_0)
   Genes: unknown gene

376. Nitrogen:(NAD) oxidoreductase (N2O-forming), EC 1.7.99.6
   NADH + H+ + Nitrous oxide -> H2O + NAD + N2  (cytosol_0)
   Genes: fig|287.6633.peg.1778

377. Acetamide amidohydrolase, EC 3.5.1.4
   H2O + Acetamide -> NH3 + Acetate  (cytosol_0)
   Genes: fig|287.6633.peg.1552 or fig|287.6633.peg.1804 or fig|287.6633.peg.1283

378. hydrogen peroxide reductase (thioredoxin), EC 1.11.1.-
   H2O2 + trdrd -> 2 H2O + trdox  (cytosol_0)
   Genes: fig|287.6633.peg.2924 or fig|287.6633.peg.6088 or fig|287.6633.peg.4770

379. protein dithiol NADP oxidoreductase, EC 1.8.1.8
   NADP + Protein dithiol <-> NADPH + H+ + Protein disulfide  (cytosol_0)
   Genes: fig|287.6633.peg.5664 or fig|287.6633.peg.2923

380. Ferredoxin:NADP+ oxidoreductase, EC 1.18.1.2
   NADP + H+ + Reducedferredoxin <-> NADPH + Oxidizedferredoxin  (cytosol_0)
   Genes: fig|287.6633.peg.5405 or fig|287.6633.peg.1773

381. trans-Octodec-2-enoyl-ACP:NAD+ oxidoreductase (A-specific), EC 1.3.1.0
   NADH + H+ + trans-Octodec-2-enoyl-ACP -> NAD + Octodecanoyl-ACP  (cytosol_0)
   Genes: fig|287.6633.peg.2566 or fig|287.6633.peg.3766

382. 2-Methylpropanoyl-CoA:oxygen 2,3-oxidoreductase, EC 1.3.99.2
   O2 + 2 Isobutyryl-CoA -> 2 H2O + 2 Methacrylyl-CoA  (cytosol_0)
   Genes: fig|287.6633.peg.3254

383. 10 Hydroxystearate 10 hydro lyase, EC 4.2.1.53
   (R)-10-Hydroxystearate <-> H2O + Oleate  (cytosol_0)
   Genes: fig|287.6633.peg.2314

384. rxn06759, EC 2.4.99.8
   CMP-N-acetylneuraminate + GM1 <-> CMP + H+ + GD1b  (cytosol_0)
   Genes: fig|287.6633.peg.1021

385. 3-Hydroxy-2-methylpropanoyl-CoA hydrolase, EC 3.1.2.4
   H2O + 3-Hydroxyisobutyryl-CoA <-> CoA + 2 H+ + 3-Hydroxyisobutyrate  (cytosol_0)
   Genes: fig|287.6633.peg.4890

386. 3-Hydroxy-2-methylpropanoate:NAD+ oxidoreductase, EC 1.1.1.31
   NAD + 3-Hydroxyisobutyrate <-> NADH + H+ + 3-Oxo-2-methylpropanoate  (cytosol_0)
   Genes: (fig|287.6633.peg.4891 or fig|287.6633.peg.1586 or fig|287.6633.peg.1587) or (fig|287.6633.peg.2182 or fig|287.6633.peg.3846 or fig|287.6633.peg.3961 or fig|287.6633.peg.6034 or fig|287.6633.peg.2840) or (fig|287.6633.peg.1586 or fig|287.6633.peg.1587 or fig|287.6633.peg.4891)

387. 2-Methyl-3-oxopropanoate:NAD+ oxidoreductase (CoA-propanoylating), EC 1.2.1.27
   NAD + CoA + 3-Oxo-2-methylpropanoate <-> NADH + CO2 + Propionyl-CoA  (cytosol_0)
   Genes: fig|287.6633.peg.1585 or fig|287.6633.peg.4887

388. 2 dehydropantoate formaldehyde lyase 3 methyl 2 oxobutanoate forming, EC 2.1.2.11, 4.1.2.12
   2-Dehydropantoate <-> Formaldehyde + 3-Methyl-2-oxobutanoate  (cytosol_0)
   Genes: fig|287.6633.peg.5673

389. formaldehyde:NAD+ oxidoreductase (mycothiol-formylating), EC 1.2.1.-, 1.2.1.66
   NAD + Formaldehyde + Mycothiol <-> NADH + H+ + S-Formylmycothiol  (cytosol_0)
   Genes: fig|287.6633.peg.2073

390. Amylomaltase (maltohexaose), EC 2.4.1.25
   Maltose + Maltohexaose <-> D-Glucose + Maltoheptaose  (cytosol_0)
   Genes: fig|287.6633.peg.3376

391. D glucose aldose ketose isomerase, EC 5.3.1.5
   D-Glucose <-> D-Fructose  (cytosol_0)
   Genes: fig|287.6633.peg.5544

392. 4-(phosphonooxy)threonine:NAD oxidoreductase, EC 1.1.1.262
   NAD + 4-(Phosphonooxy)-threonine <-> NADH + CO2 + 3-Amino-2-oxopropyl phosphate  (cytosol_0)
   Genes: fig|287.6633.peg.634 or fig|287.6633.peg.3323

393. rxn11584, EC 3.1.8.1
   H2O + Aryl dialkyl phosphate <-> H+ + Phenol + Dialkyl phosphate  (cytosol_0)
   Genes: fig|287.6633.peg.4288

394. 2C methyl D erythritol 2 4 cyclodiphosphate dehydratase
   NADH + H+ + 2-C-methyl-D-erythritol2-4-cyclodiphosphate -> NAD + 1-Hydroxy-2-methyl-2-butenyl 4-diphosphate + H2O  (cytosol_0)
   Genes: unknown gene

395. S-Adenosyl-L-methionine hydrolase, EC 3.3.1.2
   L-Homoserine + H+ + 5-Methylthioadenosine -> H2O + S-Adenosyl-L-methionine  (cytosol_0)
   Genes: unknown gene

396. Biotin synthase, EC 2.8.1.6
   S-Adenosyl-L-methionine + S + Dethiobiotin -> L-Methionine + H+ + BIOT + 5'-Deoxyadenosine  (cytosol_0)
   Genes: fig|287.6633.peg.533

397. Biotin:apo-[propionyl-CoA:carbon-dioxide ligase (ADP-forming)], EC 6.3.4.10
   ATP + BIOT + Apo-[propionyl-CoA-carboxylase (ATP-hydrolysing)] <-> PPi + AMP + H+ + Holo-[propionyl-CoA-carboxylase (ATP-hydrolysing)]  (cytosol_0)
   Genes: fig|287.6633.peg.526 or fig|287.6633.peg.3370

398. Methyltransferase, EC 2.1.1.-
   S-Adenosyl-L-methionine + Tetrahydropteroyltri-L-glutamate -> S-Adenosyl-homocysteine + H+ + 5-Methyltetrahydropteroyltri-L-glutamate  (cytosol_0)
   Genes: fig|287.6633.peg.3634

399. 2-octaprenylphenol hydroxylase
   2 2-Octaprenylphenol + O2 -> 2 2-Octaprenyl-6-hydroxyphenol  (cytosol_0)
   Genes: unknown gene

400. NCAIR synthetase and NCAIR mutase
   ATP + AIR + H2CO3 -> Phosphate + ADP + 5'-Phosphoribosyl-4-carboxy-5-aminoimidazole + H+  (cytosol_0)
   Genes: unknown gene

401. LPS heptose kinase I (LPS core synthesis)
   heptosyl-heptosyl-kdo2-lipidA + ATP -> 4 H+ + phospho-heptosyl-heptosyl-kdo2-lipidA + ADP  (cytosol_0)
   Genes: unknown gene

402. heptosyltransferase III (LPS core synthesis)
   phospho-heptosyl-heptosyl-kdo2-lipidA + ADP-L-glycero-D-manno-heptose -> ADP + heptosyl-phospho-heptosyl-heptosyl-kdo2-lipidA  (cytosol_0)
   Genes: unknown gene

403. LPS heptose kinase II (LPS core synthesis)
   ATP + heptosyl-phospho-heptosyl-heptosyl-kdo2-lipidA -> phospho-heptosyl-phospho-heptosyl-heptosyl-kdo2-lipidA + ADP + H+  (cytosol_0)
   Genes: unknown gene

404. 3-deoxy-D-manno-octulosonic acid transferase III (LPS core biosynthesis)
   CMP-KDO + phospho-heptosyl-phospho-heptosyl-heptosyl-kdo2-lipidA -> CMP + H+ + kdo-phospho-heptosyl-phospho-heptosyl-heptosyl-kdo2-lipidA  (cytosol_0)
   Genes: unknown gene

405. rhamnosyltransferase I (LPS core biosynthesis)
   4 H+ + dTDP-rhamnose + kdo-phospho-heptosyl-phospho-heptosyl-heptosyl-kdo2-lipidA -> inner core oligosaccharide lipid A + dTDP  (cytosol_0)
   Genes: unknown gene

406. glucosyltransferase I (LPS core synthesis)
   UDP-glucose + inner core oligosaccharide lipid A <-> UDP + 4 H+ + glucosyl-inner core oligosaccharide lipid A  (cytosol_0)
   Genes: fig|287.6633.peg.5837

407. galactosyltransferase I (LPS core synthesis)
   glucosyl-inner core oligosaccharide lipid A + UDP-glucose -> UDP + galactosyl-glucosyl-inner core oligosaccharide lipid A  (cytosol_0)
   Genes: unknown gene

408. glucosyltransferase II (LPS core synthesis)
   UDP-glucose + galactosyl-glucosyl-inner core oligosaccharide lipid A -> glucosyl-galactosyl-glucosyl-inner core oligosaccharide lipid A + UDP  (cytosol_0)
   Genes: unknown gene

409. glucosyltransferase III (LPS core synthesis)
   UDP-glucose + glucosyl-galactosyl-glucosyl-inner core oligosaccharide lipid A -> UDP + glucosyl-glucosyl-galactosyl-glucosyl-inner core oligosaccharide lipid A  (cytosol_0)
   Genes: unknown gene

410. heptosyltransferase IV (LPS core synthesis)
   ADP-L-glycero-D-manno-heptose + glucosyl-glucosyl-galactosyl-glucosyl-inner core oligosaccharide lipid A -> core oligosaccharide lipid A + ADP  (cytosol_0)
   Genes: unknown gene

411. L-aminoadipate-semialdehyde dehydrogenase (NADH)
   ATP + L-2-Aminoadipate + NADH -> 2-Aminoadipate 6-semialdehyde + PPi + AMP + NAD  (cytosol_0)
   Genes: unknown gene

412. trans-hexaprenyltranstransferase, EC 2.5.1.-, 2.5.1.30
   Isopentenyldiphosphate + all-trans-Hexaprenyl diphosphate -> all-trans-Heptaprenyl diphosphate + H+ + PPi  (cytosol_0)
   Genes: unknown gene

413. rxn12008, EC 2.5.1.-
   all-trans-Heptaprenyl diphosphate + Isopentenyldiphosphate -> PPi + H+ + Farnesylfarnesylgeraniol  (cytosol_0)
   Genes: unknown gene

414. menaquinone biosynthesis protein related, EC 2.5.1.64, 4.1.1.71, 4.1.3.-
   Isochorismate + H+ + 2-Oxoglutarate -> SHCHC + CO2 + Pyruvate  (cytosol_0)
   Genes: unknown gene

415. 4-amino-5-hydroxymethyl-2-methylpyrimidine synthetase
   H2O + AIR -> H+ + 0.5 O2 + Toxopyrimidine + Glycolaldehyde + Phosphate  (cytosol_0)
   Genes: unknown gene

416. 2-octaprenyl-6-methoxyphenol hydroxylase
   2-Octaprenyl-6-methoxyphenol + O2 -> H2O + 2-Octaprenyl-6-methoxy-1,4-benzoquinone  (cytosol_0)
   Genes: unknown gene

417. Malonyl-CoA:anthranilate N-malonyltransferase, EC 2.3.1.113
   Malonyl-CoA + Anthranilate <-> CoA + N-Malonylanthranilate  (cytosol_0)
   Genes: fig|287.6633.peg.1420

418. Branched chain acyl CoA dehydrogenase, EC 1.3.99.12
   FADH2 + Tiglyl-CoA -> FAD + H+ + 2-Methylbutyryl-CoA  (cytosol_0)
   Genes: fig|287.6633.peg.4888

419. (S)-2-methylbutanoyl-CoA:oxygen 2,3-oxidoreductase, EC 1.3.99.2
   O2 + 2 2-Methylbutyryl-CoA -> 2 H2O + 2 Tiglyl-CoA  (cytosol_0)
   Genes: (fig|287.6633.peg.2842 or fig|287.6633.peg.3085) or fig|287.6633.peg.3254

420. biotin-carboxyl-carrier-protein:carbon-dioxide ligase (ADP-forming), EC 6.3.4.14
   ATP + H2CO3 + Holo-[carboxylase] <-> ADP + Phosphate + H+ + Carboxybiotin-carboxyl-carrier protein  (cytosol_0)
   Genes: unknown gene and fig|287.6633.peg.710 and fig|287.6633.peg.5667 and fig|287.6633.peg.5666

421. Acetyl-CoA:carbon-dioxide ligase (ADP-forming), EC 6.4.1.2
   Acetyl-CoA + Carboxybiotin-carboxyl-carrier protein -> Malonyl-CoA + Holo-[carboxylase]  (cytosol_0)
   Genes: fig|287.6633.peg.1448 and fig|287.6633.peg.2078

422. Malonyl-CoA:3,4-dichloroaniline N-malonyltransferase, EC 2.3.1.114
   Malonyl-CoA + 3,4-Dichloroaniline <-> CoA + N-(3,4-Dichlorophenyl)-malonamate  (cytosol_0)
   Genes: fig|287.6633.peg.5645

423. b-ketoacyl synthetase (n-C18:1)
   Acetyl-CoA + 22 H+ + 15 NADPH + 8 Malonyl-CoA -> octadecenoate + 7 H2O + 9 CoA + 15 NADP + 8 CO2  (cytosol_0)
   Genes: unknown gene

424. glycogen synthase (ADPGlc), EC 2.4.1.21
   ADPglucose + glycogen(n-1) <-> ADP + Glycogen  (cytosol_0)
   Genes: fig|287.6633.peg.3374

425. 1 4 alpha glucan branching enzyme
   Phosphate + Glycogen <-> Glucose-1-phosphate + glycogen(n-1)  (cytosol_0)
   Genes: fig|287.6633.peg.3397